One subsystem of 1840518.6 (emmamglass/bacterialvaginosis_interactions), a genome-scale metabolic model of Gardnerella sp. 30-4: 15 reactions and 22 genes.
The model file names no subsystems; reactions are grouped by the subsystem or pathway that their identifiers have in BiGG, VMH, KEGG or MetaCyc, so a group may be only a fragment of its pathway.
Identifiers like gva:HMPREF0424_0114 are KEGG genes, often of other species, which seem to stand in for this genome's matching genes.

1. 1,6-Diphosphofructose aldolase, EC 4.1.2.13
   1,6-di-O-phosphonato-beta-D-fructofuranose <=> Glycerone-phosphate + Glyceraldehyde3-phosphate  (cytosol)
   Genes: gva:HMPREF0424_0114

2. Triosephosphate Isomerase, EC 5.3.1.1
   Glyceraldehyde3-phosphate <=> Glycerone-phosphate  (cytosol)
   Genes: tgy:X802_05030 or gva:HMPREF0424_0907

3. 3-phosphoglyceraldehyde dehydrogenase, EC 1.2.1.12, 1.2.1.59
   NAD + Phosphate + Glyceraldehyde3-phosphate <=> NADH + H+ + 1,3-Bisphospho-D-glycerate  (cytosol)
   Genes: gva:HMPREF0424_0471

4. 3-PGK, EC 2.7.2.3
   ATP + 3-Phosphoglycerate <=> 1,3-Bisphospho-D-glycerate + ADP  (cytosol)
   Genes: gva:HMPREF0424_0908 or dsd:GD606_04755

5. (S)-Lactate:NAD+ oxidoreductase, EC 1.1.1.27
   NAD + L-Lactate <=> NADH + Pyruvate + H+  (cytosol)
   Genes: gva:HMPREF0424_0663

6. ATP:pyruvate 2-O-phosphotransferase, EC 2.7.1.40
   ADP + Phosphoenolpyruvate + H+ <=> ATP + Pyruvate  (cytosol)
   Genes: gva:HMPREF0424_0607

7. pyruvate dehydrogenase E1 component alpha subunit, EC 1.2.4.1, 2.2.1.6, 4.1.1.1
   Pyruvate + TPP + H+ => CO2 + 2-Hydroxyethyl-ThPP  (cytosol)
   Genes: gva:HMPREF0424_1043

8. Phosphoglucomutase, EC 5.4.2.2, 5.4.2.5
   Glucose-1-phosphate <=> D-glucose-6-phosphate  (cytosol)
   Genes: gvh:HMPREF9231_1168 or stur:STURON_00823

9. Glucose-6-Phosphate Isomerase, EC 5.1.3.15, 5.3.1.9
   D-glucose-6-phosphate <=> beta-D-Glucose 6-phosphate  (cytosol)
   Genes: gva:HMPREF0424_0343 or sniv:SFSGTM_15350

10. Glucose-6-Phosphate Isomerase, EC 5.3.1.9
   beta-D-Glucose 6-phosphate <=> D-fructose-6-phosphate  (cytosol)
   Genes: gva:HMPREF0424_0343 or sniv:SFSGTM_15350

11. 2-Phospho-D-glycerate 2,3-phosphomutase, EC 5.4.2.1, 5.4.2.11, 5.4.2.12
   3-Phosphoglycerate <=> 2-Phospho-D-glycerate  (cytosol)
   Genes: bths:CNY62_11350 or pdo:PSDT_1143 or mib:UY43_C0001G0586 or dei:C4375_07845 or nic:DSQ20_01035 or bcho:BcFMB_06125

12. 14-3-2-protein, EC 4.2.1.11
   2-Phospho-D-glycerate <=> Phosphoenolpyruvate + H2O  (cytosol)
   Genes: gva:HMPREF0424_0662

13. ALCOHOL-DEHYDROG-RXN, EC 1.1.1.1, 1.1.1.71
   Ethanol + NAD <=> NADH + H+ + Acetaldehyde  (cytosol)
   Genes: gva:HMPREF0424_0254

14. RXN-6182, EC 5.3.1.9
   6-O-phosphonato-alpha-D-glucopyranose <=> 6-O-phosphonato-beta-D-fructofuranose  (cytosol)
   Genes: gva:HMPREF0424_0343 or sniv:SFSGTM_15350

15. Alpha-D-Glucose-1-Phosphate Phosphohydrolase, EC 3.1.3.10
   H2O + Glucose-1-phosphate => Phosphate + ALPHA-D-GLUCOSE  (cytosol)
   Genes: gvh:HMPREF9231_1023

Subsystem: Glycolysis / Gluconeogenesis